Pathway: beta-Lactam resistance - Flavobacterium psychrophilum 950106-1/1
KEGG pathway fpq01501
Organism: Flavobacterium psychrophilum 950106-1/1 (Prokaryotes > Bacteria > Bacteroidota > Flavobacterium)
Genes are placed on KEGG's reference pathway by orthology. The organism may not use every step.
Class: Human Diseases > Drug resistance: antimicrobial

## Interactions and regulation (reference wiring, genes placed by orthology)
Key: -> activation, -| inhibition, => induced expression, =| repressed expression, --- binding, -+- dissociation, ..> indirect effect, -/- lost interaction, ... state change.
beta-Lactam antibiotics -| IB65_00050 [mrcA]; IB65_12230 [mrdA]; IB65_10380 [ftsI]; the complex of IB65_04275 [acrA] + IB65_10650 [tolC]/IB65_12145 [tolC]

## Genes
IB65_08705: transcriptional regulator [K02171]
IB65_04275: hemolysin D [K03585]
IB65_10650: transporter [K12340]
IB65_12145: transporter [K12340]
IB65_00050: penicillin-binding protein [K05366; EC 2.4.99.28, 3.4.16.4]
IB65_12230: penicillin-binding protein [K05515; EC 3.4.16.4]
IB65_10380: penicillin-binding protein [K03587; EC 3.4.16.4]
